# Cardiolipin Biosynthesis CL(14:1(9Z)/14:1(9Z)/16:0/20:1(11Z)) (SMP0009737, PW010595)

Organism: Saccharomyces cerevisiae
Category: Metabolite Pathway / Metabolic

## Description
The biosynthesis of cardiolipin (CL) begins in the endoplasmic reticulum. Glycerone phosphate interacts with an NADPH resulting in the release of NADP and glycerol 3-phosphate. Glycerol 3-phosphate reacts with glycerol-3-phosphate O-acyltransferase resulting in the release of 1-acyl-sn-glycerol 3-phosphate (lysophosphatidic acid or LysoPA). The resulting compound reacts with an acyl-CoA via lysophosphatidate acyltransferase, resulting in the release of a phosphatidic acid (PA or 1,2-diacyl-sn-glycerol 3-phosphate). Phosphatidic acid is transported to the mitochondrial outer membrane. Once in, it gets transported into the mitochondrial inner membrane. The phosphatidic acid reacts with cytidine triphosphate through a phosphatidate cytidyltransferase resulting in the release of a CDP-diacylglycerol (CDP-DG). The resulting compound reacts with a glycerol 3-phosphate through a CDP-diacylglycerol-glycerol-3-phosphate 3-phosphatidyltransferase resulting in the release of cytidine monophosphate and phosphatidylglycerophosphate (PGP). PGP reacts with phosphatidylglycerophosphatase GEP4 resulting in the release of phosphatidylglycerol (PG). PG reacts with a CDP-DG through a cardiolipin synthase resulting in the release of CL and cytidine monophosphate. Cardiolipin remodelling begins with the removal of an acyl chain to form 1-monolysocardiolipin (1-MLCL) via the lipase Cld1p. This is followed by the enzyme Taz1p transferring an acyl chain from a phospholipid (e.g. phosphatidylcholine) to reform cardiolipin.

## Proteins
Glycerol-3-phosphate O-acyltransferase 2 (GPT2, P36148); Glycerol-3-phosphate O-acyltransferase 1 (SCT1, P32784); acyl-CoA:lyso-phospholipid acyltransferase (ALE1, Q08548); Probable 1-acyl-sn-glycerol-3-phosphate acyltransferase (SLC1, P33333); Lipase 4 (TGL4, P36165); Lysophosphatidic acid:oleoyl-CoA acyltransferase 1 (LOA1, Q06508); Lipase 5 (TGL5, Q12043); CDP-diacylglycerol--glycerol-3-phosphate 3-phosphatidyltransferase (PGS1, P25578); Phosphatidate cytidylyltransferase, mitochondrial (TAM41, P53230); Phosphatidylglycerophosphatase GEP4, mitochondrial (GEP4, P38812); Protein UPS1, mitochondrial (UPS1, Q05776); Mitochondrial distribution and morphology protein 34 (MDM34, P53083); Phosphatidate cytidylyltransferase (CDS1, P38221); Mitochondrial distribution and morphology protein 35 (MDM35, O60200); Maintenance of mitochondrial morphology protein 1 (MMM1, P41800); Mitochondrial distribution and morphology protein 10 (MDM10, P18409); Mitochondrial distribution and morphology protein 12 (MDM12, Q92328); Cardiolipin synthase (CMP-forming) (CRD1, Q07560); lipase Cldp1 (CENPK1137D_3078, N1P9W4); transacylase Taz1p (CENPK1137D_1833, N1NWI7)

## Metabolites
(2E)-Hexadecenoyl-CoA; 1-MLCL(0:0/14:1(9Z)/14:1(9Z)/16:0); 1-palmitoylglycerol 3-phosphate; 2-MLCL(14:1(9Z)/14:1(9Z)/16:0/0:0); CDP-DG(14:1(9Z)/14:1(9Z)); CDP-DG(16:0/20:1(11Z)); CL(14:1(9Z)/14:1(9Z)/16:0/20:1(11Z)); Coenzyme A; Cytidine monophosphate; Cytidine triphosphate; Glycerol 3-phosphate; Glycerone phosphate; Hydrogen Ion; NADP; NADPH; PA(14:1(9Z)/14:1(9Z)); PG(16:0/16:0); PGP(16:0/16:0); Palmityl-CoA; Phosphate; Pyrophosphate; Water

## Reactions
1. Hydrogen Ion + Glycerone phosphate + NADPH => NADP + Glycerol 3-phosphate
2. (2E)-Hexadecenoyl-CoA + Glycerol 3-phosphate => Coenzyme A + 1-palmitoylglycerol 3-phosphate; enzyme: Glycerol-3-phosphate O-acyltransferase (GPT2, SCT1)
3. Palmityl-CoA + 1-palmitoylglycerol 3-phosphate => Coenzyme A + PA(14:1(9Z)/14:1(9Z)); enzyme: oleoyl-CoA: lysophosphatidate acyltransferase (LOA1, ALE1, TGL4, SLC1, TGL5)
4. Transport: PA(14:1(9Z)/14:1(9Z)) [Mitochondrial Outer Membrane] => PA(14:1(9Z)/14:1(9Z)) [Inner Membrane]; transporter: Ups1/Mdm35p heterodimer (UPS1, MDM35)
5. Transport: PA(14:1(9Z)/14:1(9Z)) [Endoplasmic Reticulum] => PA(14:1(9Z)/14:1(9Z)) [Mitochondrial Outer Membrane]; transporter: ERMES COMPLEX (MMM1, MDM12, MDM10, MDM34)
6. Cytidine triphosphate + Hydrogen Ion + PA(14:1(9Z)/14:1(9Z)) => CDP-DG(14:1(9Z)/14:1(9Z)) + Pyrophosphate; enzyme: Phosphatidate cytidylyltransferase (CDS1, TAM41); EC 2.7.7.41
7. CDP-DG(14:1(9Z)/14:1(9Z)) + Glycerol 3-phosphate => Cytidine monophosphate + PGP(16:0/16:0) + Hydrogen Ion; enzyme: CDP-diacylglycerol--glycerol-3-phosphate 3-phosphatidyltransferase (PGS1); EC 2.7.8.5
8. Water + PGP(16:0/16:0) => PG(16:0/16:0) + Phosphate; enzyme: Phosphatidylglycerophosphatase GEP4, mitochondrial (GEP4); EC 3.1.3.27
9. PG(16:0/16:0) + CDP-DG(16:0/20:1(11Z)) => Cytidine monophosphate + CL(14:1(9Z)/14:1(9Z)/16:0/20:1(11Z)) + Hydrogen Ion; enzyme: Cardiolipin synthase (CMP-forming) (CRD1); EC 2.7.8.41
10. CL(14:1(9Z)/14:1(9Z)/16:0/20:1(11Z)) => CL(14:1(9Z)/14:1(9Z)/16:0/20:1(11Z)) (the change is not specified)
11. CL(14:1(9Z)/14:1(9Z)/16:0/20:1(11Z)) => 1-MLCL(0:0/14:1(9Z)/14:1(9Z)/16:0); enzyme: lipase Cldp1 (CENPK1137D_3078)
12. 1-MLCL(0:0/14:1(9Z)/14:1(9Z)/16:0) => 2-MLCL(14:1(9Z)/14:1(9Z)/16:0/0:0)
13. 2-MLCL(14:1(9Z)/14:1(9Z)/16:0/0:0) => 2-MLCL(14:1(9Z)/14:1(9Z)/16:0/0:0) (the change is not specified)
14. 2-MLCL(14:1(9Z)/14:1(9Z)/16:0/0:0) => CL(14:1(9Z)/14:1(9Z)/16:0/20:1(11Z)); enzyme: transacylase Taz1p (CENPK1137D_1833)

## References
PMID 8196651, PMID 7961476, PMID 15210723, PMID 7476212, PMID 8789261, PMID 9169874, PMID 11544256, PMID 8196765, PMID 24374639, PMID 7608137, PMID 1332308, PMID 8972579, PMID 8203164